AGORA2 Salmonella enterica subsp enterica serovar Newport str CVM 35202: Pentose phosphate pathway
Organism: Salmonella enterica subsp enterica serovar Newport str CVM 35202
32 reactions and 52 genes.

1. 5-dehydro-D-gluconate reductase, EC 1.1.1.69
   5-Dehydro-D-gluconate + H+ + NADPH ⇌ D-gluconate + NADP+  (cytosol)
   Genes: SEEN202_RS37635 or WP_000998688.1

2. D-Glucono-1,5-lactone lactonohydrolase, EC 3.1.1.17
   Gluconolactone + H2O ⇌ D-gluconate + H+  (cytosol)
   Genes: WP_000210990.1

3. Gluconate dehydratase, EC 4.2.1.39
   D-gluconate → 2-Dehydro-3-deoxy-D-gluconate + H2O  (cytosol)
   Genes: WP_001273730.1 or SEEN202_RS43085

4. gluconokinase, EC 2.7.1.12
   ATP + D-gluconate → 6-Phospho-D-gluconate + ADP + H+  (cytosol)
   Genes: (SEEN202_RS37645 or SEEN202_RS45185 or WP_000108342.1) or (WP_000108342.1 or SEEN202_RS45185 or SEEN202_RS37645)

5. 6-phosphogluconate dehydratase, EC 4.2.1.12
   6-Phospho-D-gluconate → 2-Dehydro-3-deoxy-D-gluconate 6-phosphate + H2O  (cytosol)
   Genes: 796734.3.3891_2.peg

6. 2-dehydro-3-deoxy-phosphogluconate aldolase, EC 4.1.2.14
   2-Dehydro-3-deoxy-D-gluconate 6-phosphate → Glyceraldehyde 3-phosphate + Pyruvate  (cytosol)

7. Transaldolase, EC 2.2.1.2
   Glyceraldehyde 3-phosphate + Sedoheptulose 7-phosphate ⇌ D-Erythrose 4-phosphate + D-Fructose 6-phosphate  (cytosol)
   Genes: 796734.3.2715_41.peg or 796734.3.3954_41.peg

8. Sedoheptulose 1,7-bisphosphate D-glyceraldehyde-3-phosphate-lyase, EC 4.1.2.13
   Sedoheptulose 1,7-bisphosphate ⇌ Dihydroxyacetone phosphate + D-Erythrose 4-phosphate  (cytosol)
   Genes: SEEN202_RS29925 or SEEN202_RS39930

9. Transketolase, EC 2.2.1.1
   D-Erythrose 4-phosphate + D-xylulose 5-phosphate(2-) ⇌ D-Fructose 6-phosphate + Glyceraldehyde 3-phosphate  (cytosol)
   Genes: 796734.3.2855_44.peg or 796734.3.2856_43.peg or 796734.3.3953_42.peg or 796734.3.4884_44.peg or 796734.3.4885_43.peg or 796734.3.930_42.peg

10. D-xylulose-5-phosphate:thiamin diphosphate glycolaldehydetransferase
   H+ + Thiamine diphosphate + D-xylulose 5-phosphate(2-) ⇌ alpha,beta-Dihydroxyethyl-ThDP + Glyceraldehyde 3-phosphate  (cytosol)
   Genes: WP_000006777.1

11. Transketolase, EC 2.2.1.1
   alpha-D-Ribose 5-phosphate + D-xylulose 5-phosphate(2-) ⇌ Glyceraldehyde 3-phosphate + Sedoheptulose 7-phosphate  (cytosol)
   Genes: 796734.3.2855_44.peg or 796734.3.2856_43.peg or 796734.3.3953_42.peg or 796734.3.4884_44.peg or 796734.3.4885_43.peg or 796734.3.930_42.peg

12. ATPSedoheptulose 7-phosphate 1-phosphotransferase, EC 2.7.1.11
   ATP + Sedoheptulose 7-phosphate → ADP + H+ + Sedoheptulose 1,7-bisphosphate  (cytosol)
   Genes: SEEN202_RS25960

13. Phosphogluconate Dehydrogenase, EC 1.1.1.351, 1.1.1.44
   6-Phospho-D-gluconate + NADP+ → CO2 + NADPH + D-ribulose 5-phosphate(2-)  (cytosol)
   Genes: 796734.3.3118_18.peg

14. Ribulose 5-Phosphate 3-Epimerase, EC 5.1.3.1
   D-ribulose 5-phosphate(2-) ⇌ D-xylulose 5-phosphate(2-)  (cytosol)
   Genes: (SEEN202_RS44910 or WP_000816284.1 or SEEN202_RS26045) or (WP_001533109.1 or SEEN202_RS40185)

15. Ribose-5-Phosphate Isomerase, EC 5.3.1.6
   alpha-D-Ribose 5-phosphate ⇌ D-ribulose 5-phosphate(2-)  (cytosol)

16. Deoxyribokinase, EC 2.7.1.15
   ATP + 2-deoxy-D-ribose → 2-deoxy-D-ribose 5-phosphate(2-) + ADP + H+  (cytosol)
   Genes: WP_000350272.1 or SEEN202_RS43595 or WP_000844728.1 or SEEN202_RS43495 or WP_001520529.1

17. Deoxyribose-Phosphate Aldolase, EC 4.1.2.4
   2-deoxy-D-ribose 5-phosphate(2-) → Acetaldehyde + Glyceraldehyde 3-phosphate  (cytosol)

18. 2-Deoxy-D-Ribose 1-Phosphate 1, 5-Phosphomutase Ec:5.4.2.7
   2-Deoxy-D-ribose 1-phosphate ⇌ 2-deoxy-D-ribose 5-phosphate(2-)  (cytosol)
   Genes: (WP_000816454.1 or SEEN202_RS38175) or SEEN202_RS37000

19. glucose 6-phosphate dehydrogenase
   D-Glucose 6-phosphate + NADP+ → 6-phospho-D-glucono-1,5-lactone + H+ + NADPH  (cytosol)
   Genes: SEEN202_RS43930 or (WP_000240832.1 or WP_000301711.1)

20. 6-Phosphogluconolactonase, EC 3.1.1.31
   6-phospho-D-glucono-1,5-lactone + H2O → 6-Phospho-D-gluconate + H+  (cytosol)
   Genes: 796734.3.4846_32.peg

21. Glucose dehydrogenase (ubiquinone-8 as acceptor), periplasmatic
   D-glucose [periplasm] + H2O [periplasm] + Ubiquinone-8 [cytosol] → D-gluconate [periplasm] + H+ [periplasm] + Ubiquinol-8 [cytosol]

22. beta-D-Glucose:quinone 1-oxoreductase (menaquinone)
   beta D-glucose + Menaquinone 8 ⇌ Gluconolactone + Menaquinol 8  (cytosol)
   Genes: 796734.3.3319_17.peg or 796734.3.477_17.peg

23. beta-D-Glucose:quinone 1-oxoreductase (ubiquinone), irreversible
   beta D-glucose + Ubiquinone-8 → Gluconolactone + Ubiquinol-8  (cytosol)
   Genes: 796734.3.3319_17.peg or 796734.3.477_17.peg

24. ATP:Sedoheptulose 1-Phosphotransferase, EC 2.7.1.3
   Sedoheptulose + ATP ⇌ Sedoheptulose 1-phosphate + ADP + H+  (cytosol)
   Genes: SEEN202_RS34300

25. L-idonate 5-dehydrogenase, EC 1.1.1.264
   5-Dehydro-D-gluconate + H+ + NADH ⇌ L-Idonate + NAD+  (cytosol)
   Genes: (WP_000453350.1 or SEEN202_RS37640) or (SEEN202_RS37640 or WP_000453350.1)

26. L-indonate 5-dehydrogenase (NADP), EC 1.1.1.264
   5-Dehydro-D-gluconate + H+ + NADPH → L-Idonate + NADP+  (cytosol)
   Genes: (SEEN202_RS37640 or WP_000453350.1) or (WP_000453350.1 or SEEN202_RS37640)

27. Phosphopentomutase, EC 5.4.2.-, 5.4.2.2, 5.4.2.7
   alpha-D-Ribose 1-phosphate ⇌ alpha-D-Ribose 5-phosphate  (cytosol)
   Genes: (SEEN202_RS38175 or WP_000816454.1) or SEEN202_RS37000

28. Phosphoribosylpyrophosphate Synthetase, EC 2.7.6.1
   ATP + alpha-D-Ribose 5-phosphate ⇌ AMP + H+ + 5-Phospho-alpha-D-ribose 1-diphosphate  (cytosol)
   Genes: (SEEN202_RS30395 or WP_001518537.1) or WP_000226838.1

29. Ribokinase, EC 2.7.1.15
   ATP + D-ribose → ADP + H+ + alpha-D-Ribose 5-phosphate  (cytosol)
   Genes: WP_001520529.1 or SEEN202_RS43495 or WP_000844728.1 or WP_000350272.1 or SEEN202_RS43595

30. D-Ribulokinase, EC 2.7.1.47
   ATP + D-ribulose → ADP + H+ + D-ribulose 5-phosphate(2-)  (cytosol)
   Genes: (WP_000951817.1 or SEEN202_RS28215) or (WP_001182166.1 or SEEN202_RS39900)

31. L-ribulokinase (L-ribulose), EC 2.7.1.16
   ATP + L-Ribulose → ADP + H+ + L-Ribulose 5-phosphate  (cytosol)
   Genes: WP_000951817.1 or SEEN202_RS28215

32. Xylulokinase, EC 2.7.1.17
   ATP + D-xylulose → ADP + H+ + D-xylulose 5-phosphate(2-)  (cytosol)
   Genes: SEEN202_RS45775

Genes: SEEN202_RS37635, WP_000998688.1, WP_000350272.1, SEEN202_RS43595, WP_000844728.1, SEEN202_RS43495, WP_001520529.1, 796734.3.3891_2.peg, SEEN202_RS29925, SEEN202_RS39930, WP_000210990.1, SEEN202_RS43930, WP_000240832.1, WP_000301711.1, WP_001273730.1, SEEN202_RS43085, 796734.3.3118_18.peg, SEEN202_RS37645, SEEN202_RS45185, WP_000108342.1, 796734.3.3319_17.peg, 796734.3.477_17.peg, SEEN202_RS34300, WP_000453350.1, SEEN202_RS37640, SEEN202_RS25960, 796734.3.4846_32.peg, SEEN202_RS38175, WP_000816454.1, SEEN202_RS37000, SEEN202_RS30395, WP_001518537.1, WP_000226838.1, WP_000951817.1, SEEN202_RS28215, WP_001182166.1, SEEN202_RS39900, SEEN202_RS44910, WP_000816284.1, SEEN202_RS26045, WP_001533109.1, SEEN202_RS40185, 796734.3.2715_41.peg, 796734.3.3954_41.peg, WP_000006777.1, 796734.3.2855_44.peg, 796734.3.2856_43.peg, 796734.3.3953_42.peg, 796734.3.4884_44.peg, 796734.3.4885_43.peg, 796734.3.930_42.peg, SEEN202_RS45775